Metabolic pathways - Marinobacter adhaerens (part 8 of 8)
KEGG pathway mad01100
Organism: Marinobacter adhaerens (Prokaryotes > Bacteria > other Gammaproteobacteria > Marinobacter)
Projected from a reference pathway through KEGG orthologs, so not all of it need apply to this organism.

[Further reactions]
  Ethanolamine <=> Acetaldehyde. Ethanolamine <=> Acetaldehyde + Ammonia (R00749, EC 4.3.1.7). Catalysed by ethanolamine ammonia-lyase large subunit: eutB (HP15_4083); ethanolamine ammonia-lyase small subunit: HP15_4084.
  CDP-diacylglycerol <=> Phosphatidylglycerophosphate. CDP-diacylglycerol + sn-Glycerol 3-phosphate <=> CMP + Phosphatidylglycerophosphate (R01801, EC 2.7.8.5). Catalysed by CDP-diacylglycerol---glycerol-3-phosphate 3-phosphatidyltransferase: pgsA (HP15_1569).
  Phosphatidylglycerophosphate <=> Phosphatidylglycerol. Phosphatidylglycerophosphate + H2O <=> Phosphatidylglycerol + Orthophosphate (R02029, EC 3.1.3.27). Catalysed by phosphatidylglycerophosphatase A: pgpA (HP15_497).
  CDP-diacylglycerol + Phosphatidylglycerol <=> Cardiolipin. Phosphatidylglycerol + CDP-diacylglycerol <=> Cardiolipin + CMP (R02030, EC 2.7.8.41). Catalysed by cardiolipin synthase (CMP-forming): HP15_1301.
  Cardiolipin <=> Phosphatidylglycerol. 2 Phosphatidylglycerol <=> Cardiolipin + Glycerol (R07390, EC 2.7.8.-). Catalysed by cardiolipin synthase A/B: HP15_258.
  Cardiolipin <=> Phosphatidylglycerol. Phosphatidylglycerol + Phosphatidylethanolamine <=> Cardiolipin + Ethanolamine (R11062, EC 2.7.8.-). Catalysed by cardiolipin synthase C: HP15_3737.
  D-Glucose 6-phosphate <=> D-Glucose. ATP + D-Glucose <=> ADP + D-Glucose 6-phosphate (R00299, EC 2.7.1.2). Catalysed by glucokinase: glk.
  D-Glucose 6-phosphate <=> D-Fructose 6-phosphate (R00771, EC 5.3.1.9). Catalysed by glucose-6-phosphate isomerase: pgi.
  Glutathione <=> Cys-Gly. Glutathione + H2O <=> Cys-Gly + L-Glutamate (R00494, EC 3.4.19.13). Catalysed by gamma-glutamyltranspeptidase / glutathione hydrolase: HP15_1357.
  Cys-Gly <=> Glycine + L-Cysteine. Cys-Gly + H2O <=> L-Cysteine + Glycine (R00899, EC 3.4.11.1, 3.4.11.2). Catalysed by leucyl aminopeptidase: HP15_1315; aminopeptidase N: pepN (HP15_1065).
  Glutathione <=> (5-L-Glutamyl)-L-amino acid. Glutathione + L-Amino acid <=> Cys-Gly + (5-L-Glutamyl)-L-amino acid (R01262, EC 2.3.2.2). Catalysed by gamma-glutamyltranspeptidase / glutathione hydrolase: HP15_1357.
  Glutathione <=> R-S-Glutathione. RX + Glutathione <=> Halide + R-S-Glutathione (R03522, EC 2.5.1.18). Catalysed by glutathione S-transferase: HP15_1430, HP15_2797, HP15_3301, HP15_3369.
  R-S-Glutathione <=> R-S-Cysteinylglycine. R-S-Glutathione + H2O <=> R-S-Cysteinylglycine + L-Glutamate (R03916, EC 2.3.2.2). Catalysed by gamma-glutamyltranspeptidase / glutathione hydrolase: HP15_1357.
  R-S-Cysteinylglycine <=> S-Substituted L-cysteine. R-S-Cysteinylglycine + H2O <=> S-Substituted L-cysteine + Glycine (R04951, EC 3.4.11.1, 3.4.11.2). Catalysed by leucyl aminopeptidase: HP15_1315; aminopeptidase N: pepN.
  Glutathione disulfide <=> Glutathione. 2 Glutathione + NADP+ <=> Glutathione disulfide + NADPH + H+ (R00115, EC 1.8.1.7). Catalysed by glutathione reductase (NADPH): HP15_1612.
  Glutathione <=> 5-Oxoproline + Cys-Gly. Glutathione <=> Cys-Gly + 5-Oxoproline (R11861, EC 4.3.2.7). Catalysed by glutathione-specific gamma-glutamylcyclotransferase: HP15_3588.
  Glutathione disulfide <=> Glutathione. Hydrogen peroxide + 2 Glutathione <=> Glutathione disulfide + 2 H2O (R00274, EC 1.11.1.9). Catalysed by glutathione peroxidase: HP15_2094, HP15_4078.
  Glutathione disulfide <=> Glutathione. 2 Glutathione + ROOH <=> Glutathione disulfide + H2O + ROH (R12578, EC 1.11.1.27). Catalysed by glutaredoxin/glutathione-dependent peroxiredoxin: HP15_3621.
  Nitroalkane <=> Nitrite. Ethylnitronate + Oxygen + Reduced FMN <=> Acetaldehyde + Nitrite + FMN + H2O (R00025, EC 1.13.12.16). Catalysed by nitronate monooxygenase: HP15_2901.
  Peptide <=> L-Proline. Peptide + H2O <=> L-Proline + Peptide (R00135, EC 3.4.11.5). Catalysed by proline iminopeptidase: HP15_430.
  (R)-Malate <=> Pyruvate. (R)-Malate + NAD+ <=> Pyruvate + CO2 + NADH + H+ (R00215, EC 1.1.1.83). Catalysed by tartrate dehydrogenase/decarboxylase / D-malate dehydrogenase: leuB (HP15_817).
  4-Hydroxy-2-oxoglutarate <=> Glyoxylate. 4-Hydroxy-2-oxoglutarate <=> Pyruvate + Glyoxylate (R00470, EC 4.1.3.42). Catalysed by 2-dehydro-3-deoxyphosphogluconate aldolase / (4S)-4-hydroxy-2-oxoglutarate aldolase: HP15_2177.
  L-Asparagine <=> L-Aspartate. L-Asparagine + H2O <=> L-Aspartate + Ammonia (R00485, EC 3.5.1.1). Catalysed by L-asparaginase: HP15_3360.
  Formamide <=> Ammonia. Formamide + H2O <=> Formate + Ammonia (R00524, EC 3.5.1.49). Catalysed by formamidase: HP15_3651.
  L-Asparagine <=> L-Aspartate. ATP + L-Aspartate + L-Glutamine + H2O <=> AMP + Diphosphate + L-Asparagine + L-Glutamate (R00578, EC 6.3.5.4). Catalysed by asparagine synthase (glutamine-hydrolysing): HP15_1914, HP15_p187g60.
  ITP <=> IMP. ITP + H2O <=> IMP + Diphosphate (R00720, EC 3.6.1.66). Catalysed by XTP/dITP diphosphohydrolase: HP15_281; nucleoside triphosphate diphosphatase: HP15_792.
  ITP <=> IDP. ATP + IDP <=> ADP + ITP (R00722, EC 2.7.4.6). Catalysed by nucleoside-diphosphate kinase: ndk.
  Ethanol <=> Acetaldehyde. Ethanol + NADP+ <=> Acetaldehyde + NADPH + H+ (R00746, EC 1.1.1.2). Catalysed by alcohol dehydrogenase (NADP+): HP15_1034.
  Ethanol <=> Acetaldehyde. Ethanol + NAD+ <=> Acetaldehyde + NADH + H+ (R00754, EC 1.1.1.1). Catalysed by alcohol dehydrogenase: HP15_1388; S-(hydroxymethyl)glutathione dehydrogenase / alcohol dehydrogenase: HP15_4017.
  ADP-ribose <=> D-Ribose 5-phosphate. ADP-ribose + H2O <=> AMP + D-Ribose 5-phosphate (R01054, EC 3.6.1.13, 3.6.1.-). Catalysed by ADP-ribose diphosphatase: HP15_454.
  Butanal <=> Butanoyl-CoA. Butanal + CoA + NAD+ <=> Butanoyl-CoA + NADH + H+ (R01172, EC 1.2.1.10). Catalysed by acetaldehyde dehydrogenase: mhpF.
  O-Acetyl-L-homoserine <=> L-Homocysteine. O-Acetyl-L-homoserine + Hydrogen sulfide <=> L-Homocysteine + Acetate (R01287, EC 2.5.1.49). Catalysed by O-acetylhomoserine (thiol)-lyase: HP15_641.
  Acyl-[acyl-carrier protein] <=> trans-2,3-Dehydroacyl-[acyl-carrier protein]. Acyl-[acyl-carrier protein] + NADP+ <=> trans-2,3-Dehydroacyl-[acyl-carrier protein] + NADPH + H+ (R01404, EC 1.3.1.10). Catalysed by enoyl-[acyl-carrier protein] reductase I: HP15_1811.
  5-Methylcytosine <=> Thymine. 5-Methylcytosine + H2O <=> Thymine + Ammonia (R01411, EC 3.5.4.1). Catalysed by cytosine/creatinine deaminase: HP15_2772.
  Cob(I)alamin <=> Cobamide coenzyme. ATP + Cob(I)alamin <=> Triphosphate + Cobamide coenzyme (R01492, EC 2.5.1.17). Catalysed by cob(I)alamin adenosyltransferase: HP15_1311.
  Deoxycytidine <=> dCMP. dCMP + H2O <=> Deoxycytidine + Orthophosphate (R01664, EC 3.1.3.5, 3.1.3.89). Catalysed by 5'/3'-nucleotidase: HP15_1279; 5'-deoxynucleotidase: HP15_3866.
  Pyridoxal <=> Pyridoxamine. Pyridoxamine + H2O + Oxygen <=> Pyridoxal + Ammonia + Hydrogen peroxide (R01710, EC 1.4.3.5). Catalysed by pyridoxamine 5'-phosphate oxidase: HP15_3862.
  Pyridoxal <=> Pyridoxine. Pyridoxine + Oxygen <=> Pyridoxal + Hydrogen peroxide (R01711, EC 1.4.3.5). Catalysed by pyridoxamine 5'-phosphate oxidase: HP15_3862.
  (R)-S-Lactoylglutathione <=> (R)-Lactate. (R)-S-Lactoylglutathione + H2O <=> Glutathione + (R)-Lactate (R01736, EC 3.1.2.6). Catalysed by hydroxyacylglutathione hydrolase: HP15_1191, gloB (HP15_1805).
  O-Acetyl-L-homoserine <=> L-Homoserine. Acetyl-CoA + L-Homoserine <=> CoA + O-Acetyl-L-homoserine (R01776, EC 2.3.1.31). Catalysed by homoserine O-acetyltransferase/O-succinyltransferase: metX.
  O-Acetyl-L-homoserine <=> L-Homocysteine. O-Acetyl-L-homoserine + Thiosulfate + Thioredoxin + H+ <=> L-Homocysteine + Sulfite + Thioredoxin disulfide + Acetate (R02026). Catalysed by O-acetylhomoserine (thiol)-lyase: HP15_641.
  Imidazole-4-acetaldehyde <=> Imidazole-4-acetate. Imidazole-4-acetaldehyde + NAD+ + H2O <=> Imidazole-4-acetate + NADH + H+ (R04065, EC 1.2.1.3). Catalysed by aldehyde dehydrogenase (NAD+): HP15_3945.
  Arachidonate <=> Phosphatidylcholine. Phosphatidylcholine + H2O <=> 1-Acyl-sn-glycero-3-phosphocholine + Arachidonate (R01317, EC 3.1.1.4). Catalysed by phospholipase A1/A2: HP15_210; TAG lipase / steryl ester hydrolase / phospholipase A2 / LPA acyltransferase: HP15_1593, HP15_1859.
  Nicotinamide-beta-riboside <=> Nicotinamide D-ribonucleotide. Nicotinamide D-ribonucleotide + H2O <=> Nicotinamide-beta-riboside + Orthophosphate (R02323, EC 3.1.3.5). Catalysed by 5'/3'-nucleotidase: HP15_1279.
  Nicotinamide D-ribonucleotide <=> NAD+. NAD+ + H2O <=> AMP + Nicotinamide D-ribonucleotide (R00103, EC 3.6.1.22, 3.6.1.9). Catalysed by NAD+ diphosphatase: nudC; nucleoside triphosphate diphosphatase: HP15_792.
  Nicotinamide D-ribonucleotide <=> NAD+. ATP + Nicotinamide D-ribonucleotide <=> Diphosphate + NAD+ (R00137, EC 2.7.7.18). Catalysed by nicotinate-nucleotide adenylyltransferase: HP15_602.
  Nicotinamide D-ribonucleotide <=> Nicotinate D-ribonucleotide. Nicotinamide D-ribonucleotide + H2O <=> Nicotinate D-ribonucleotide + Ammonia (R02322, EC 3.5.1.42). Catalysed by nicotinamide-nucleotide amidase: HP15_1046.
  Deoxyuridine <=> dUMP. dUMP + H2O <=> Deoxyuridine + Orthophosphate (R02102, EC 3.1.3.5, 3.1.3.89). Catalysed by 5'/3'-nucleotidase: HP15_1279; 5'-deoxynucleotidase: HP15_3866.
  (R)-Lactaldehyde <=> Methylglyoxal. (R)-Lactaldehyde + NAD+ <=> Methylglyoxal + NADH + H+ (R02527, EC 1.1.1.79). Catalysed by glyoxylate/hydroxypyruvate reductase: HP15_3938.
  (R)-S-Lactoylglutathione <=> Methylglyoxal. (R)-S-Lactoylglutathione <=> Glutathione + Methylglyoxal (R02530, EC 4.4.1.5). Catalysed by lactoylglutathione lyase: HP15_1154, glo1 (HP15_2890).
  beta-D-Fructose 6-phosphate <=> alpha-D-Glucose 6-phosphate. alpha-D-Glucose 6-phosphate <=> beta-D-Fructose 6-phosphate (R02740, EC 5.3.1.9). Catalysed by glucose-6-phosphate isomerase: pgi.
  3-Oxoacyl-[acyl-carrier protein] <=> (3R)-3-Hydroxyacyl-[acyl-carrier protein]. (3R)-3-Hydroxyacyl-[acyl-carrier protein] + NADP+ <=> 3-Oxoacyl-[acyl-carrier protein] + NADPH + H+ (R02767, EC 1.1.1.100). Catalysed by 3-oxoacyl-[acyl-carrier protein] reductase: HP15_15, HP15_2213, HP15_2345, HP15_2361, HP15_6.
  (3R)-3-Hydroxyacyl-[acyl-carrier protein] <=> trans-2,3-Dehydroacyl-[acyl-carrier protein]. (3R)-3-Hydroxyacyl-[acyl-carrier protein] <=> trans-2,3-Dehydroacyl-[acyl-carrier protein] + H2O (R10208, EC 4.2.1.59). Catalysed by 3-hydroxyacyl-[acyl-carrier protein] dehydratase / trans-2-decenoyl-[acyl-carrier protein] isomerase: HP15_2980; 3-hydroxyacyl-[acyl-carrier-protein] dehydratase: HP15_1177.
  UDP-N-acetylmuramoyl-L-alanine <=> UDP-N-acetylmuramoyl-L-alanyl-D-glutamate. ATP + UDP-N-acetylmuramoyl-L-alanine + D-Glutamate <=> ADP + Orthophosphate + UDP-N-acetylmuramoyl-L-alanyl-D-glutamate (R02783, EC 6.3.2.9). Catalysed by UDP-N-acetylmuramoylalanine--D-glutamate ligase: murD (HP15_562).
  UDP-N-acetylmuramoyl-L-alanyl-gamma-D-glutamyl-L-lysine <=> UDPMurNAc(oyl-L-Ala-D-gamma-Glu-L-Lys-D-Ala-D-Ala). ATP + UDP-N-acetylmuramoyl-L-alanyl-gamma-D-glutamyl-L-lysine + D-Alanyl-D-alanine <=> ADP + Orthophosphate + UDPMurNAc(oyl-L-Ala-D-gamma-Glu-L-Lys-D-Ala-D-Ala) (R04573, EC 6.3.2.10). Catalysed by UDP-N-acetylmuramoyl-tripeptide--D-alanyl-D-alanine ligase: HP15_560.
  UDPMurNAc(oyl-L-Ala-D-gamma-Glu-L-Lys-D-Ala-D-Ala) <=> MurAc(oyl-L-Ala-D-gamma-Glu-L-Lys-D-Ala-D-Ala)-diphospho-undecaprenol. UDPMurNAc(oyl-L-Ala-D-gamma-Glu-L-Lys-D-Ala-D-Ala) + di-trans,poly-cis-Undecaprenyl phosphate <=> UMP + MurAc(oyl-L-Ala-D-gamma-Glu-L-Lys-D-Ala-D-Ala)-diphospho-undecaprenol (R05629, EC 2.7.8.13). Catalysed by phospho-N-acetylmuramoyl-pentapeptide-transferase: mraY.
  MurAc(oyl-L-Ala-D-gamma-Glu-L-Lys-D-Ala-D-Ala)-diphospho-undecaprenol <=> Undecaprenyl-diphospho-N-acetylmuramoyl-(N-acetylglucosamine)-L-alanyl-gamma-D-glutamyl-L-lysyl-D-alanyl-D-alanine. MurAc(oyl-L-Ala-D-gamma-Glu-L-Lys-D-Ala-D-Ala)-diphospho-undecaprenol + UDP-N-acetyl-alpha-D-glucosamine <=> Undecaprenyl-diphospho-N-acetylmuramoyl-(N-acetylglucosamine)-L-alanyl-gamma-D-glutamyl-L-lysyl-D-alanyl-D-alanine + UDP (R05662, EC 2.4.1.227). Catalysed by UDP-N-acetylglucosamine--N-acetylmuramyl-(pentapeptide) pyrophosphoryl-undecaprenol N-acetylglucosamine transferase: murG.
  XTP <=> Xanthosine 5'-phosphate. XTP + H2O <=> Xanthosine 5'-phosphate + Diphosphate (R02720, EC 3.6.1.66). Catalysed by XTP/dITP diphosphohydrolase: HP15_281.
  Pantetheine <=> Pantetheine 4'-phosphate. ATP + Pantetheine <=> ADP + Pantetheine 4'-phosphate (R02971, EC 2.7.1.33). Catalysed by type III pantothenate kinase: coaX.
  3-Mercaptolactate <=> Mercaptopyruvate. 3-Mercaptolactate + NAD+ <=> Mercaptopyruvate + NADH + H+ (R03104, EC 1.1.1.27). Catalysed by L-lactate dehydrogenase: HP15_2710.
  UDP-N-acetylmuramoyl-L-alanine <=> UDP-N-acetylmuramate. ATP + UDP-N-acetylmuramate + L-Alanine <=> ADP + Orthophosphate + UDP-N-acetylmuramoyl-L-alanine (R03193, EC 6.3.2.8). Catalysed by UDP-N-acetylmuramate--alanine ligase: murC (HP15_565).
  4-Trimethylammoniobutanal <=> 4-Trimethylammoniobutanoate. 4-Trimethylammoniobutanal + NAD+ + H2O <=> 4-Trimethylammoniobutanoate + NADH + H+ (R03283, EC 1.2.1.3). Catalysed by aldehyde dehydrogenase (NAD+): HP15_3945.
  3'-AMP <=> Adenosine. 3'-AMP + H2O <=> Adenosine + Orthophosphate (R01562, EC 3.1.3.6). Catalysed by 5'/3'-nucleotidase: HP15_1279.
  3'-UMP <=> Uridine. 3'-UMP + H2O <=> Uridine + Orthophosphate (R01877, EC 3.1.3.6). Catalysed by 5'/3'-nucleotidase: HP15_1279.
  Cyanate <=> Carbamate. Cyanate + H+ + HCO3- <=> CO2 + Carbamate (R03546, EC 4.2.1.104). Catalysed by cyanate lyase: HP15_1015.
  Carbamate <=> Carbamoyl phosphate. ATP + Carbamate <=> ADP + Carbamoyl phosphate (R01395, EC 2.7.2.2, 6.3.5.5). Catalysed by carbamate kinase: arcC; carbamoyl-phosphate synthase large subunit: HP15_3077; carbamoyl-phosphate synthase small subunit: carA.
  L-Selenocysteine <=> L-Alanine + Hydrogen selenide. L-Selenocysteine + Reduced acceptor <=> Hydrogen selenide + L-Alanine + Acceptor (R03599, EC 4.4.1.16). Catalysed by cysteine desulfurase / selenocysteine lyase: HP15_2987.
  Hydrogen selenide <=> Selenophosphoric acid. ATP + Hydrogen selenide + H2O <=> AMP + Selenophosphoric acid + Orthophosphate (R03595, EC 2.7.9.3). Catalysed by selenide, water dikinase: HP15_1726.
  Linoleate <=> Phosphatidylcholine. Phosphatidylcholine + H2O <=> 1-Acyl-sn-glycero-3-phosphocholine + Linoleate (R07064, EC 3.1.1.4). Catalysed by phospholipase A1/A2: HP15_210; TAG lipase / steryl ester hydrolase / phospholipase A2 / LPA acyltransferase: HP15_1593, HP15_1859.
  Glutaminyl-tRNA <=> L-Glutamine. ATP + L-Glutamine + tRNA(Gln) <=> AMP + Diphosphate + Glutaminyl-tRNA (R03652, EC 6.1.1.18). Catalysed by glutaminyl-tRNA synthetase: glnS (HP15_2191).
  Phylloquinone <=> Phylloquinol. Phylloquinone + NADH + H+ <=> Phylloquinol + NAD+ (R03816, EC 1.6.5.2). Catalysed by NAD(P)H dehydrogenase (quinone): HP15_1266, wrbA.
  Glutaminyl-tRNA <=> L-Glutamyl-tRNA(Gln). Glutaminyl-tRNA + L-Glutamate + Orthophosphate + ADP <=> L-Glutamyl-tRNA(Gln) + L-Glutamine + ATP + H2O (R03905, EC 6.3.5.7). Catalysed by aspartyl-tRNA(Asn)/glutamyl-tRNA(Gln) amidotransferase subunit A: HP15_2457, HP15_3543; aspartyl-tRNA(Asn)/glutamyl-tRNA(Gln) amidotransferase subunit B: HP15_2458; aspartyl-tRNA(Asn)/glutamyl-tRNA(Gln) amidotransferase subunit C: HP15_2456.
  3'-CMP <=> Cytidine. 3'-CMP + H2O <=> Cytidine + Orthophosphate (R02370, EC 3.1.3.6). Catalysed by 5'/3'-nucleotidase: HP15_1279.
  3-Hydroxyisovaleryl-CoA <=> 3-Methylcrotonyl-CoA. 3-Hydroxyisovaleryl-CoA <=> 3-Methylcrotonyl-CoA + H2O (R04137, EC 4.2.1.17). Catalysed by 3-hydroxyacyl-CoA dehydrogenase / enoyl-CoA hydratase / 3-hydroxybutyryl-CoA epimerase: fadJ; 3-hydroxyacyl-CoA dehydrogenase / enoyl-CoA hydratase / 3-hydroxybutyryl-CoA epimerase / enoyl-CoA isomerase: HP15_1512.
  (2S,3S)-3-Hydroxy-2-methylbutanoyl-CoA <=> 2-Methylacetoacetyl-CoA. (2S,3S)-3-Hydroxy-2-methylbutanoyl-CoA + NAD+ <=> 2-Methylacetoacetyl-CoA + NADH + H+ (R04203, EC 1.1.1.35). Catalysed by 3-hydroxyacyl-CoA dehydrogenase / enoyl-CoA hydratase / 3-hydroxybutyryl-CoA epimerase: fadJ; 3-hydroxyacyl-CoA dehydrogenase / enoyl-CoA hydratase / 3-hydroxybutyryl-CoA epimerase / enoyl-CoA isomerase: HP15_1512.
  (2S,3S)-3-Hydroxy-2-methylbutanoyl-CoA <=> 2-Methylbut-2-enoyl-CoA. (2S,3S)-3-Hydroxy-2-methylbutanoyl-CoA <=> 2-Methylbut-2-enoyl-CoA + H2O (R04204, EC 4.2.1.17). Catalysed by 3-hydroxyacyl-CoA dehydrogenase / enoyl-CoA hydratase / 3-hydroxybutyryl-CoA epimerase: fadJ; 3-hydroxyacyl-CoA dehydrogenase / enoyl-CoA hydratase / 3-hydroxybutyryl-CoA epimerase / enoyl-CoA isomerase: HP15_1512.
  2-Methylbut-2-enoyl-CoA <=> (S)-2-Methylbutanoyl-CoA. (S)-2-Methylbutanoyl-CoA + Acceptor <=> 2-Methylbut-2-enoyl-CoA + Reduced acceptor (R03172, EC 1.3.8.7). Catalysed by acyl-CoA dehydrogenase: HP15_3215, HP15_3923, HP15_54, HP15_821.
  trans-3-Hydroxy-L-proline <=> 1-Pyrroline-2-carboxylate. trans-3-Hydroxy-L-proline <=> 1-Pyrroline-2-carboxylate + H2O (R04374, EC 4.2.1.77). Catalysed by trans-L-3-hydroxyproline dehydratase: pa45-A (HP15_922).
  Phenylpropanoate <=> cis-3-(Carboxy-ethyl)-3,5-cyclo-hexadiene-1,2-diol. Phenylpropanoate + Oxygen + NADH + H+ <=> cis-3-(Carboxy-ethyl)-3,5-cyclo-hexadiene-1,2-diol + NAD+ (R06782, EC 1.14.12.19). Catalysed by 3-phenylpropionate/trans-cinnamate dioxygenase ferredoxin reductase component: HP15_27.
  5-Hydroxyindoleacetaldehyde <=> 5-Hydroxyindoleacetate. 5-Hydroxyindoleacetaldehyde + NAD+ + H2O <=> 5-Hydroxyindoleacetate + H+ + NADH (R04903, EC 1.2.1.3). Catalysed by aldehyde dehydrogenase (NAD+): HP15_3945.
  L-Selenocystathionine <=> Selenohomocysteine. L-Selenocystathionine + H2O <=> Selenohomocysteine + Ammonia + Pyruvate (R04941, EC 4.4.1.13). Catalysed by cysteine-S-conjugate beta-lyase: HP15_3572.
  Selenohomocysteine <=> L-Selenomethionine. Selenohomocysteine + 5-Methyltetrahydropteroyltri-L-glutamate <=> L-Selenomethionine + Tetrahydropteroyltri-L-glutamate (R09365, EC 2.1.1.13, 2.1.1.14). Catalysed by 5-methyltetrahydrofolate--homocysteine methyltransferase: HP15_1792; 5-methyltetrahydropteroyltriglutamate--homocysteine methyltransferase: HP15_457.
  L-Selenomethionine <=> Selenomethionyl-tRNA(Met). ATP + L-Selenomethionine + tRNA(Met) <=> AMP + Diphosphate + Selenomethionyl-tRNA(Met) (R04773, EC 6.1.1.10). Catalysed by methionyl-tRNA synthetase: metG (HP15_1292).
  Guanosine 3'-phosphate <=> Guanosine. Guanosine 3'-phosphate + H2O <=> Guanosine + Orthophosphate (R02148, EC 3.1.3.6). Catalysed by 5'/3'-nucleotidase: HP15_1279.
  Ethanol <=> Acetaldehyde. Ethanol + 2 Ferricytochrome c <=> 2 Ferrocytochrome c + Acetaldehyde + 2 H+ (R05198, EC 1.1.2.8). Catalysed by alcohol dehydrogenase (cytochrome c): HP15_3160, HP15_3164.
  trans-3-Chloroacrylic acid <=> trans-3-Chloroallyl aldehyde. trans-3-Chloroallyl aldehyde + H2O <=> trans-3-Chloroacrylic acid + 2 H+ (R05237, EC 1.2.1.3). Catalysed by aldehyde dehydrogenase (NAD+): HP15_3945.
  trans-3-Chloroallyl aldehyde <=> trans-3-Chloro-2-propene-1-ol. trans-3-Chloro-2-propene-1-ol + NAD+ <=> trans-3-Chloroallyl aldehyde + NADH + H+ (R05233, EC 1.1.1.1). Catalysed by alcohol dehydrogenase: HP15_1388; S-(hydroxymethyl)glutathione dehydrogenase / alcohol dehydrogenase: HP15_4017.
  trans-3-Chloro-2-propene-1-ol <=> trans-1,3-Dichloropropene. trans-1,3-Dichloropropene + H2O <=> trans-3-Chloro-2-propene-1-ol + Hydrochloric acid (R05367, EC 3.8.1.5). Catalysed by haloalkane dehalogenase: HP15_2669, dhmA (HP15_590).
  cis-3-Chloroacrylic acid <=> cis-3-Chloroallyl aldehyde. cis-3-Chloroallyl aldehyde + H2O <=> cis-3-Chloroacrylic acid + 2 H+ (R05238, EC 1.2.1.3). Catalysed by aldehyde dehydrogenase (NAD+): HP15_3945.
  cis-3-Chloroallyl aldehyde <=> cis-3-Chloro-2-propene-1-ol. cis-3-Chloro-2-propene-1-ol + NAD+ <=> cis-3-Chloroallyl aldehyde + NADH + H+ (R05234, EC 1.1.1.1). Catalysed by alcohol dehydrogenase: HP15_1388; S-(hydroxymethyl)glutathione dehydrogenase / alcohol dehydrogenase: HP15_4017.
  cis-3-Chloro-2-propene-1-ol <=> cis-1,3-Dichloropropene. cis-1,3-Dichloropropene + H2O <=> cis-3-Chloro-2-propene-1-ol + Hydrochloric acid (R05368, EC 3.8.1.5). Catalysed by haloalkane dehalogenase: HP15_2669, dhmA.
  Chloroacetic acid <=> Chloroacetaldehyde. Chloroacetaldehyde + NAD+ + H2O <=> Chloroacetic acid + NADH + H+ (R05286, EC 1.2.1.3). Catalysed by aldehyde dehydrogenase (NAD+): HP15_3945.
  Chloroacetaldehyde <=> 2-Chloroethanol. 2-Chloroethanol + 2 Ferricytochrome c <=> Chloroacetaldehyde + 2 Ferrocytochrome c + 2 H+ (R05285, EC 1.1.2.8). Catalysed by alcohol dehydrogenase (cytochrome c): HP15_3160, HP15_3164.
  2-Chloroethanol <=> 1,2-Dichloroethane. 1,2-Dichloroethane + H2O <=> 2-Chloroethanol + Hydrochloric acid (R05284, EC 3.8.1.5). Catalysed by haloalkane dehalogenase: HP15_2669, dhmA.
  Chloroacetic acid <=> Glycolate. Chloroacetic acid + H2O <=> Glycolate + Hydrochloric acid (R05287, EC 3.8.1.2). Catalysed by 2-haloacid dehalogenase: HP15_3561.
  4-Chlorocatechol <=> 5-Chloro-2-hydroxymuconic semialdehyde. 4-Chlorocatechol + Oxygen <=> 5-Chloro-2-hydroxymuconic semialdehyde (R05406, EC 1.13.11.2). Catalysed by catechol 2,3-dioxygenase: HP15_1110, HP15_4031.
  L-Allothreonine <=> Glycine. L-Allothreonine <=> Glycine + Acetaldehyde (R06171, EC 4.1.2.48). Catalysed by threonine aldolase: ltaE, ltaA.
  (R,R)-Tartaric acid <=> 2-Hydroxy-3-oxosuccinate. (R,R)-Tartaric acid + NAD+ <=> 2-Hydroxy-3-oxosuccinate + NADH + H+ (R06180, EC 1.1.1.93). Catalysed by tartrate dehydrogenase/decarboxylase / D-malate dehydrogenase: leuB.
  1-(1-Alkenyl)-sn-glycero-3-phosphoethanolamine <=> O-1-Alk-1-enyl-2-acyl-sn-glycero-3-phosphoethanolamine. O-1-Alk-1-enyl-2-acyl-sn-glycero-3-phosphoethanolamine + H2O <=> 1-(1-Alkenyl)-sn-glycero-3-phosphoethanolamine + Carboxylate (R07379, EC 3.1.1.4). Catalysed by phospholipase A1/A2: HP15_210; TAG lipase / steryl ester hydrolase / phospholipase A2 / LPA acyltransferase: HP15_1593, HP15_1859.
  2-Fluorobenzoate <=> 2-Fluorocyclohexadiene-cis,cis-1,2-diol-1-carboxylate. 2-Fluorobenzoate + NADH + H+ + Oxygen <=> 2-Fluorocyclohexadiene-cis,cis-1,2-diol-1-carboxylate + NAD+ (R08100, EC 1.14.12.10). Catalysed by benzoate/toluate 1,2-dioxygenase subunit alpha: HP15_1106; benzoate/toluate 1,2-dioxygenase reductase component: HP15_1107.
  3-Fluorobenzoate <=> 5-Fluorocyclohexadiene-cis,cis-1,2-diol-1-carboxylate. 3-Fluorobenzoate + NADH + H+ + Oxygen <=> 5-Fluorocyclohexadiene-cis,cis-1,2-diol-1-carboxylate + NAD+ (R08109, EC 1.14.12.10). Catalysed by benzoate/toluate 1,2-dioxygenase subunit alpha: HP15_1106; benzoate/toluate 1,2-dioxygenase reductase component: HP15_1107.
  5-Fluorocyclohexadiene-cis,cis-1,2-diol-1-carboxylate <=> 4-Fluorocatechol. 5-Fluorocyclohexadiene-cis,cis-1,2-diol-1-carboxylate + NAD+ <=> 4-Fluorocatechol + NADH + CO2 + H+ (R08112, EC 1.3.1.25). Catalysed by dihydroxycyclohexadiene carboxylate dehydrogenase: HP15_1108.
  4-Fluorobenzoate <=> 4-Fluorocyclohexadiene-cis,cis-1,2-diol-1-carboxylate. 4-Fluorobenzoate + NADH + H+ + Oxygen <=> 4-Fluorocyclohexadiene-cis,cis-1,2-diol-1-carboxylate + NAD+ (R08110, EC 1.14.12.10). Catalysed by benzoate/toluate 1,2-dioxygenase subunit alpha: HP15_1106; benzoate/toluate 1,2-dioxygenase reductase component: HP15_1107.
  4-Fluorocyclohexadiene-cis,cis-1,2-diol-1-carboxylate <=> 4-Fluorocatechol. 4-Fluorocyclohexadiene-cis,cis-1,2-diol-1-carboxylate + NAD+ <=> 4-Fluorocatechol + NADH + CO2 + H+ (R08113, EC 1.3.1.25). Catalysed by dihydroxycyclohexadiene carboxylate dehydrogenase: HP15_1108.
  9-cis-Retinol <=> 9-cis-Retinal. 9-cis-Retinol + NADP+ <=> 9-cis-Retinal + NADPH + H+ (R08383, EC 1.1.1.-). Catalysed by dehydrogenase/reductase SDR family member 4: HP15_3924.
  Very-long-chain (3R)-3-hydroxyacyl-CoA <=> Very-long-chain trans-2,3-dehydroacyl-CoA. Very-long-chain (3R)-3-hydroxyacyl-CoA <=> Very-long-chain trans-2,3-dehydroacyl-CoA + H2O (R10827, EC 4.2.1.134). Catalysed by very-long-chain (3R)-3-hydroxyacyl-CoA dehydratase: HP15_2720.
  (S)-2-Aminobutanoate <=> 2-Oxobutanoate. (S)-2-Aminobutanoate + 2-Oxoglutarate <=> 2-Oxobutanoate + L-Glutamate (R10991, EC 2.6.1.42). Catalysed by branched-chain amino acid aminotransferase: ilvE.
  (S)-2-Aminobutanoate <=> gamma-L-Glutamyl-L-2-aminobutyrate. ATP + L-Glutamate + (S)-2-Aminobutanoate <=> ADP + Orthophosphate + gamma-L-Glutamyl-L-2-aminobutyrate (R10993, EC 6.3.2.2). Catalysed by glutamate---cysteine ligase: gshA.
  gamma-L-Glutamyl-L-2-aminobutyrate <=> Ophthalmate. ATP + gamma-L-Glutamyl-L-2-aminobutyrate + Glycine <=> ADP + Orthophosphate + Ophthalmate (R10994, EC 6.3.2.3). Catalysed by glutathione synthase: gshB.
  H. pylori KDO2-lipid IVA <=> Stearoyl-KDO2-lipid IVA. Octadecanoyl-[acyl-carrier protein] + H. pylori KDO2-lipid IVA <=> Stearoyl-KDO2-lipid IVA + Acyl-carrier protein (R12193, EC 2.3.1.-). Catalysed by Kdo2-lipid IVA lauroyltransferase/acyltransferase: htrB.
  Acyl-[acyl-carrier protein] <=> Acyl phosphate. Acyl-[acyl-carrier protein] + Orthophosphate <=> Acyl phosphate + Acyl-carrier protein (R12240, EC 2.3.1.274). Catalysed by phosphate acyltransferase: plsX (HP15_2215).
  Acyl-[acyl-carrier protein] + Malonyl-[acyl-carrier protein] <=> 3-Oxoacyl-[acyl-carrier protein] + CO2 + Acyl-carrier protein (R02768, EC 2.3.1.179, 2.3.1.41). Catalysed by 3-oxoacyl-[acyl-carrier-protein] synthase I: HP15_2981, HP15_635; 3-oxoacyl-[acyl-carrier-protein] synthase II: HP15_2210.
  1,3,4,6-Tetrachloro-1,4-cyclohexadiene + H2O <=> 2,4,5-Trichloro-2,5-cyclohexadiene-1-ol + Hydrochloric acid (R05369, EC 3.8.1.5). Catalysed by haloalkane dehalogenase: HP15_2669, dhmA.
  2,4,5-Trichloro-2,5-cyclohexadiene-1-ol + H2O <=> 2,5-Dichloro-2,5-cyclohexadiene-1,4-diol + Hydrochloric acid (R05370, EC 3.8.1.5). Catalysed by haloalkane dehalogenase: HP15_2669, dhmA.

[Other genes on the map]
  HP15_2107: cytochrome c oxidase, cbb3-type, subunit I [K00404; EC 7.1.1.9]
  HP15_2108: cytochrome c oxidase, cbb3-type, subunit II [K00405]
  HP15_2110: cytochrome c oxidase, cbb3-type, subunit III [K00406]
  HP15_2109: Cbb3-type cytochrome oxidase component [K00407]
  petA (HP15_545): ubiquinol-cytochrome c reductase iron-sulfur subunit [K00411; EC 7.1.1.8]
  HP15_546: ubiquinol-cytochrome c reductase, cytochrome b [K00412]
  HP15_547: ubiquinol-cytochrome c reductase, cytochrome c1 [K00413]
  HP15_1768: delta 9 acyl-lipid fatty acid desaturase [K00507; EC 1.14.19.1]
  HP15_3492: fatty acid desaturase [K00507; EC 1.14.19.1]
  HP15_3685: F0F1 ATP synthase subunit A [K02108]
  HP15_3993: F0F1 ATP synthase subunit A [K02108]
  HP15_3683: ATPase, F0 complex, subunit B, bacterial [K02109]
  HP15_3995: H(+)-transporting ATP synthase, subunit B [K02109]
  HP15_3684: ATPase, F0 complex, subunit C, bacterial and chloroplast [K02110]
  HP15_3994: alternate ATPase, F0 complex, subunit C [K02110]
  HP15_3681: ATP synthase F1, alpha subunit [K02111; EC 7.1.2.2, 7.2.2.1]
  HP15_3996: F0F1 ATP synthase subunit alpha [K02111; EC 7.1.2.2, 7.2.2.1]
  atpD (HP15_3679): ATP synthase subunit beta [K02112; EC 7.1.2.2, 7.2.2.1]
  HP15_3989: F0F1 ATP synthase subunit beta [K02112; EC 7.1.2.2, 7.2.2.1]
  HP15_3682: ATPase, F1 complex, OSCP/delta subunit [K02113]
  atpC (HP15_3678): ATP synthase epsilon chain [K02114]
  HP15_3990: F0F1 ATP synthase subunit epsilon [K02114]
  atpG (HP15_3680): ATP synthase gamma chain [K02115]
  HP15_3997: H+-transporting two-sector ATPase, gamma subunit [K02115]
  HP15_3773: cytochrome c oxidase assembly protein CtaG/Cox11 [K02258]
  HP15_3772: cytochrome c oxidase, subunit I [K02274; EC 7.1.1.9]
  HP15_3771: membrane protein containing cytochrome c oxidase, subunit II domain [K02275; EC 7.1.1.9]
  HP15_3774: cytochrome c oxidase subunit III [K02276; EC 7.1.1.9]
  HP15_1109: chloroplast-type ferredoxin-like protein [K02639]
  HP15_4030: chloroplast-type ferredoxin [K02639]
  HP15_442: membrane protein containing Glycosyl transferase, family 2 domain [K02847; EC 2.4.99.26]
  HP15_558: penicillin-binding protein 3 [K03587; EC 3.4.16.4]
  mtgA (HP15_2780): monofunctional biosynthetic peptidoglycan transglycosylase [K03814; EC 2.4.99.28]
  HP15_3830: FAD-dependent pyridine nucleotide-disulfide oxidoreductase [K03885; EC 1.6.5.9]
  mrcB (HP15_338): penicillin-binding protein 1B [K05365; EC 2.4.99.28, 3.4.16.4]
  HP15_473: penicillin-binding protein, 1A family [K05366; EC 2.4.99.28, 3.4.16.4]
  HP15_605: peptidoglycan glycosyltransferase [K05515; EC 3.4.16.4]
  HP15_608: serine-type D-Ala-D-Ala carboxypeptidase [K07258; EC 3.4.16.4]
  HP15_829: D-alanyl-D-alanine carboxypeptidase/D-alanyl-D-alanine-endopeptidase [K07259; EC 3.4.16.4, 3.4.21.-]
  HP15_57: conserved hypothetical protein [K08738]
  HP15_3126: cytochrome c protein [K08906]
  HP15_2949: fatty acid desaturase [K22769; EC 1.14.19.-]
  HP15_2948: oxidoreductase FAD-binding domain protein [K22770]

[Modules complete in this genome]
  Valine/isoleucine biosynthesis, pyruvate => valine / 2-oxobutanoate => isoleucine (M00019)
  Serine biosynthesis, glycerate-3P => serine (M00020)
  Cysteine biosynthesis, serine => cysteine (M00021)
  Shikimate pathway, phosphoenolpyruvate + erythrose-4P => chorismate (M00022)
  Tryptophan biosynthesis, chorismate => tryptophan (M00023)
  GABA (gamma-Aminobutyrate) shunt (M00027)
  Tetrahydrofolate biosynthesis, GTP => THF (M00126)
  Histidine biosynthesis, PRPP => histidine (M00026)
  De novo purine biosynthesis, PRPP + glutamine => IMP (M00048)
  Adenine ribonucleotide biosynthesis, IMP => ADP,ATP (M00049)
  Guanine ribonucleotide biosynthesis, IMP => GDP,GTP (M00050)
  Pyrimidine ribonucleotide biosynthesis, UMP => UDP/UTP,CDP/CTP (M00052)
  Cytochrome c oxidase, cbb3-type (M00156)
  Ectoine biosynthesis, aspartate => ectoine (M00033)
  Deoxyribonucleotide biosynthesis, ADP/GDP/CDP/UDP => dATP/dGTP/dCTP/dUTP (M00053)
  Leucine degradation, leucine => acetoacetate + acetyl-CoA (M00036)
  beta-Oxidation, acyl-CoA synthesis (M00086)
  CMP-KDO biosynthesis, ribulose-5P => CMP-KDO (M00063)
  Succinate dehydrogenase, prokaryotes (M00149)
  Citrate cycle, first carbon oxidation, oxaloacetate => 2-oxoglutarate (M00010)
  Citrate cycle, second carbon oxidation, 2-oxoglutarate => oxaloacetate (M00011)
  Glycolysis, core module involving three-carbon compounds (M00002)
  PRPP biosynthesis, ribose-5P => PRPP (M00005)
  Glycolysis (Embden-Meyerhof pathway), glucose => pyruvate (M00001)
  NAD biosynthesis, aspartate => quinolinate => NAD (M00115)
  Ubiquinone biosynthesis, prokaryotes, chorismate (+ polyprenyl-PP) => ubiquinol (M00117)
  Glutathione biosynthesis, glutamate => glutathione (M00118)
  Pentose phosphate pathway, non-oxidative phase, fructose-6P => ribose-5P (M00007)
  Entner-Doudoroff pathway, glucose-6P => glyceraldehyde-3P + pyruvate (M00008)
  Citrate cycle (TCA cycle, Krebs cycle) (M00009)
  Proline biosynthesis, glutamate => proline (M00015)
  Lysine biosynthesis, succinyl-DAP pathway, aspartate => lysine (M00016)
  Threonine biosynthesis, aspartate => homoserine => threonine (M00018)
  Coenzyme A biosynthesis, pantothenate => CoA (M00120)
  Heme biosynthesis, plants and bacteria, glutamate => heme (M00121)
  Biotin biosynthesis, pimeloyl-ACP/CoA => biotin (M00123)
  Pyridoxal phosphate biosynthesis, erythrose-4P => pyridoxal-P (M00124)
  Cytochrome bc1 complex respiratory unit (M00151)
  Cytochrome c oxidase, prokaryotes (M00155)
  Benzene degradation, benzene => catechol (M00548)
  UDP-Glc biosynthesis, Glc => UDP-Glc (M00549)
  Betaine biosynthesis, choline => betaine (M00555)
  Isoleucine biosynthesis, threonine => 2-oxobutanoate => isoleucine (M00570)
  Pimeloyl-ACP biosynthesis, BioC-BioH pathway, malonyl-ACP => pimeloyl-ACP (M00572)
  Catechol meta-cleavage, catechol => acetyl-CoA / 4-methylcatechol => propanoyl-CoA (M00569)
  F-type ATPase, prokaryotes and chloroplasts (M00157)
  Phosphate acetyltransferase-acetate kinase pathway, acetyl-CoA => acetate (M00579)
  Leucine biosynthesis, 2-oxoisovalerate => 2-oxoisocaproate (M00432)
  Fatty acid biosynthesis, initiation (M00082)
  Fatty acid biosynthesis, elongation (M00083)
  Pyruvate oxidation, pyruvate => acetyl-CoA (M00307)
  beta-Oxidation (M00087)
  Phosphatidylethanolamine (PE) biosynthesis, PA => PS => PE (M00093)
  Arginine biosynthesis, ornithine => arginine (M00844)
  dTDP-L-Rha biosynthesis, Glc-1P => dTDP-L-Rha (M00793)
  Glycogen biosynthesis, glucose-1P => glycogen/starch (M00854)
  Arginine succinyltransferase pathway, arginine => glutamate (M00879)
  Lipoic acid biosynthesis, plants and bacteria, octanoyl-ACP => dihydrolipoyl-E2/H (M00881)
  Molybdenum cofactor biosynthesis, GTP => molybdenum cofactor (M00880)
  Pyrimidine deoxyribonucleotide biosynthesis, UDP => dTTP (M00938)
  Proline degradation, proline => glutamate (M00970)
  UDP-GlcNAc biosynthesis, prokaryotes, Fru-6P => UDP-GlcNAc (M00909)
  UDP-MurNAc biosynthesis, Fru-6P => UDP-MurNAc (M00995)
  UDP-GalNAcA biosynthesis, UDP-GlcNAc => UDP-GalNAcA (M01036)
  UDP-GlcA/GalA biosynthesis, UDP-Glc => UDP-GlcA => UDP-GalA (M00999)
  UDP-ManNAcA biosynthesis, UDP-GlcNAc => UDP-ManNAcA (M01014)
  UDP-MurNAc biosynthesis, anhMurNAc => UDP-MurNAc (M00996)
  Methylcitrate cycle (M00982)

[Related pathways]
  Glycolysis / Gluconeogenesis; Citrate cycle (TCA cycle); Pentose phosphate pathway; Pentose and glucuronate interconversions; Fructose and mannose metabolism; Galactose metabolism; Ascorbate and aldarate metabolism; Fatty acid biosynthesis; Fatty acid degradation; Ubiquinone and other terpenoid-quinone biosynthesis; Oxidative phosphorylation; Arginine biosynthesis; Purine metabolism; Pyrimidine metabolism; Alanine, aspartate and glutamate metabolism; Glycine, serine and threonine metabolism; Monobactam biosynthesis; Cysteine and methionine metabolism; Valine, leucine and isoleucine degradation; Valine, leucine and isoleucine biosynthesis; Lysine biosynthesis; Lysine degradation; Arginine and proline metabolism; Carbapenem biosynthesis; Histidine metabolism; Tyrosine metabolism; Phenylalanine metabolism; Chlorocyclohexane and chlorobenzene degradation; Benzoate degradation; Fluorobenzoate degradation; Tryptophan metabolism; Phenylalanine, tyrosine and tryptophan biosynthesis; Novobiocin biosynthesis; beta-Alanine metabolism; Taurine and hypotaurine metabolism; Selenocompound metabolism; Cyanoamino acid metabolism; D-Amino acid metabolism; Glutathione metabolism; Starch and sucrose metabolism; Amino sugar and nucleotide sugar metabolism; Streptomycin biosynthesis; Polyketide sugar unit biosynthesis; Acarbose and validamycin biosynthesis; Lipopolysaccharide biosynthesis; O-Antigen nucleotide sugar biosynthesis; O-Antigen repeat unit biosynthesis; Exopolysaccharide biosynthesis; Peptidoglycan biosynthesis; Teichoic acid biosynthesis; Glycerolipid metabolism; Inositol phosphate metabolism; Glycerophospholipid metabolism; Ether lipid metabolism; alpha-Linolenic acid metabolism; Pyruvate metabolism; Dioxin degradation; Xylene degradation; Toluene degradation; Chloroalkane and chloroalkene degradation; Naphthalene degradation; Aminobenzoate degradation; Glyoxylate and dicarboxylate metabolism; Propanoate metabolism; Styrene degradation; Butanoate metabolism; C5-Branched dibasic acid metabolism; One carbon pool by folate; Methane metabolism; Carbon fixation by Calvin cycle; Other carbon fixation pathways; Thiamine metabolism; Riboflavin metabolism; Vitamin B6 metabolism; Nicotinate and nicotinamide metabolism; Pantothenate and CoA biosynthesis; Biotin metabolism; Lipoic acid metabolism; Folate biosynthesis; Atrazine degradation; Porphyrin metabolism; Terpenoid backbone biosynthesis; Limonene degradation; Pinene, camphor and geraniol degradation; Nitrogen metabolism; Sulfur metabolism; Caprolactam degradation; Biosynthesis of various plant secondary metabolites; Biosynthesis of unsaturated fatty acids
